Lysine metabolism in Staphylococcus aureus M1359
Subsystem of AGORA2 Staphylococcus aureus M1359, a genome-scale metabolic model of Staphylococcus aureus M1359, version 2.01. It holds 8 reactions and 8 genes.

1. 4-hydroxy-tetrahydrodipicolinate synthase (4HTHDS)
   L-Aspartate 4-semialdehyde + Pyruvate <=> 4-hydroxy-tetrahydrodipicolinate + H2O + H+  (cytosol)
   Genes: 1158489.3.2186.peg

2. 4-hydroxy-tetrahydrodipicolinate reductase (4HTHDR)
   4-hydroxy-tetrahydrodipicolinate + H+ + NADH <=> H2O + NAD+ + 2,3,4,5-Tetrahydrodipicolinate  (cytosol)
   Genes: 1158489.3.2187.peg

3. L,L-diaminopimelate aminotransferase (irreversible) (26DAPLLATi)
   L-glutamate + H2O + H+ + 2,3,4,5-Tetrahydrodipicolinate => LL-2,6-Diaminoheptanedioate + 2-Oxoglutarate  (cytosol)
   Genes: 1158489.3.2188.peg

4. diaminopimelate epimerase (DAPE), EC 5.1.1.7
   LL-2,6-Diaminoheptanedioate <=> meso-2,6-Diaminoheptanedioate  (cytosol)
   Genes: U7W_RS14950

5. diaminopimelate decarboxylase (DAPDC), EC 4.1.1.20
   meso-2,6-Diaminoheptanedioate + H+ => CO2 + L-lysine  (cytosol)
   Genes: 1158489.3.2473_21.peg

6. lysine decarboxylase (LYSDC), EC 4.1.1.18
   H+ + L-lysine => 1,5-Diaminopentane + CO2  (cytosol)
   Genes: U7W_RS10385

7. Acetyl-L,L-diaminopimelate aminotransferase (ACEDIPIT), EC 2.6.1.-
   2-Oxoglutarate + N6-Acetyl-LL-2,6-diaminoheptanedioate <=> N Acetyl L 2 amino 6 oxopimelate + L-glutamate  (cytosol)
   Genes: 1158489.3.2189.peg

8. N-acetyl-L,L-diaminopimelate deacetylase irreversible (DAPDAi)
   H2O + N6-Acetyl-LL-2,6-diaminoheptanedioate => LL-2,6-Diaminoheptanedioate + Acetate  (cytosol)
   Genes: 1158489.3.2190_18.peg

Genes: 1158489.3.2188.peg, 1158489.3.2187.peg, 1158489.3.2186.peg, 1158489.3.2189.peg, 1158489.3.2190_18.peg, 1158489.3.2473_21.peg, U7W_RS14950, U7W_RS10385